AGORA2 Escherichia coli O104 H4 str 11 02093: Selenoamino acid metabolism
Organism: Escherichia coli O104 H4 str 11 02093
3 reactions and 5 genes.

1. Se-Adenosylselenohomocysteine Hydrolase, EC 3.3.1.1
   H2O + Se-Adenosylselenohomocysteine → Adenosine + Selenohomocysteine  (cytosol)
   Genes: WP_001007142.1

2. Selenate Adenylyltransferase, EC 2.7.7.4
   ATP + H+ + selenate → Adenylylselenate + Diphosphate  (cytosol)
   Genes: WP_000184775.1

3. Selenophosphate Synthase, EC 2.7.9.3
   ATP + H2O + Selenide → AMP + phosphate + Selenophosphate  (cytosol)
   Genes: BAE58_RS20455 or (WP_000371928.1 or WP_001351355.1)

Genes: WP_001007142.1, WP_000184775.1, BAE58_RS20455, WP_000371928.1, WP_001351355.1